A KEGG organism pathway
Organism: Synechococcus sp. WH 8101 (Prokaryotes > Bacteria > Cyanobacteriota > Synechococcus)
The steps and any description are KEGG's general ones. This genome's genes are matched to them by orthology.
Only part of this genome's gene assignments is listed here.

## Reactions
L-Serine => Pyruvate. L-Serine <=> Pyruvate + Ammonia (R00220, EC 4.3.1.19). Catalysed by threonine dehydratase: SynWH8101_1517.
L-Cystathionine <=> L-Cysteine. L-Cystathionine + H2O <=> L-Cysteine + Ammonia + 2-Oxobutanoate (R01001, EC 4.4.1.1). Catalysed by cystathionine gamma-lyase: SynWH8101_0646.
N,N-Dimethylglycine => Betaine. S-Adenosyl-L-methionine + N,N-Dimethylglycine <=> S-Adenosyl-L-homocysteine + Betaine (R07244, EC 2.1.1.161). Catalysed by dimethylglycine N-methyltransferase: SynWH8101_0393.
Glycine <=> Glyoxylate. Glycine + 2-Oxoglutarate <=> Glyoxylate + L-Glutamate (R00372, EC 2.6.1.44). Catalysed by alanine-glyoxylate transaminase / serine-glyoxylate transaminase / serine-pyruvate transaminase: SynWH8101_1639.
L-Threonine => 2-Oxobutanoate. L-Threonine <=> 2-Oxobutanoate + Ammonia (R00996, EC 4.3.1.19). Catalysed by threonine dehydratase: SynWH8101_1517.
L-Serine <=> Hydroxypyruvate. L-Serine + Pyruvate <=> Hydroxypyruvate + L-Alanine (R00585, EC 2.6.1.51). Catalysed by alanine-glyoxylate transaminase / serine-glyoxylate transaminase / serine-pyruvate transaminase: SynWH8101_1639.
L-Serine <=> Glycine. L-Serine + Glyoxylate <=> Hydroxypyruvate + Glycine (R00588, EC 2.6.1.45). Catalysed by alanine-glyoxylate transaminase / serine-glyoxylate transaminase / serine-pyruvate transaminase: SynWH8101_1639.
L-Serine => L-Tryptophan. L-Serine + Indoleglycerol phosphate <=> L-Tryptophan + D-Glyceraldehyde 3-phosphate + H2O (R02722, EC 4.2.1.20). Catalysed by tryptophan synthase beta chain: SynWH8101_2626.
2-Phospho-D-glycerate <=> 3-Phospho-D-glycerate (R01518, EC 5.4.2.12). Catalysed by 2,3-bisphosphoglycerate-independent phosphoglycerate mutase: SynWH8101_2338.

Name of this pathway: Glycine, serine and threonine metabolism - Synechococcus sp. WH 8101
KEGG pathway synu00260
Class: Metabolism > Amino acid metabolism
